One subsystem of Path2Models BMID000000142671, a genome-scale metabolic model of Bacillus subtilis BEST7613: 1 reaction and 3 genes.
The model assigns no subsystems; reactions are grouped by the KEGG pathway of their KEGG reaction, so a group may be only a fragment of its pathway. Arrows are two-way because the pipeline did not curate directions.

1. ATP:D-glucose 6-phosphotransferase, EC 2.7.1.1, 2.7.1.2
   H(+) + beta-D-glucose 6-phosphate(2-) + ADP <-> ATP + D-glucopyranose  (intracellular)
   Genes: BEST7613_4040 or BEST7613_4861 or BEST7613_5699
   KEGG R00299

Genes: BEST7613_4040, BEST7613_4861, BEST7613_5699

Subsystem: Butirosin and neomycin biosynthesis